Murein Recycling in an organism or community that the file does not name
Subsystem of SRR9205599.asm1 (Gibbons-Lab/2021_microbiome_course_data), a genome-scale metabolic model of an organism or community that the file does not name. It holds 35 reactions and 17 genes.
The model file names no subsystems; reactions are grouped by the subsystem or pathway that their identifiers have in BiGG, VMH, KEGG or MetaCyc, so a group may be only a fragment of its pathway.

1. D-alanine-D-alanine dipeptidase, EC 3.4.13.22
   D-Alanyl-D-alanine + H2O -> 2 D-Alanine  (cytosol)
   Genes: k141_116_78
   Rhea 20661, 20662; KEGG R07651; MetaNetX MNXR95675

2. L-alanyl-gamma-glutamate epimerase, EC 5.1.1.20
   L-alanine-D-glutamate <-> L-alanine-L-glutamate  (cytosol)
   Rhea 28394, 28395; KEGG R10938; MetaNetX MNXR95690

3. L-alanyl-gamma-L-glutamate peptidase, EC 3.4.13.18
   L-alanine-L-glutamate + H2O -> L-Alanine + L-Glutamate  (cytosol)
   Genes: k141_100_244 or k141_36_41
   Rhea 29335, 29336; MetaNetX MNXR101011

4. Murein D,D-endopeptidase (murein3px4p) (periplasm)
   H2O + Two disacharide linked murein units, tripeptide crosslinked tetrapeptide (A2pm->D-ala) (middle of chain) -> Two linked disacharide tetrapeptide and tripeptide murein units (uncrosslinked, middle of chain)  (periplasm)
   Genes: k141_26_25 or k141_36_8 or k141_94_55
   MetaNetX MNXR101435

5. Murein lytic transglycosylase (murein4p3p) (periplasm)
   Two linked disacharide tetrapeptide and tripeptide murein units (uncrosslinked, middle of chain) -> N-Acetyl-D-glucosamine(anhydrous)N-Acetylmuramyl-tripeptide + N-Acetyl-D-glucosamine(anhydrous)N-Acetylmuramyl-tetrapeptide  (periplasm)
   Genes: k141_36_11 or k141_80_60 or k141_90_72
   MetaNetX MNXR143246

6. N-Acetyl-D-glucosamine(anhydrous)N-Acetylmuramyl-tripeptide amidase (periplasm)
   N-Acetyl-D-glucosamine(anhydrous)N-Acetylmuramyl-tripeptide + H2O -> L-alanine-D-glutamate-meso-2,6-diaminoheptanedioate + N-Acetyl-D-glucosamine(anhydrous)N-Acetylmuramic acid  (periplasm)
   Genes: k141_63_205
   MetaNetX MNXR95543

7. GlcNAc-anhMurNAc transport in via proton symport (periplasm)
   N-Acetyl-D-glucosamine(anhydrous)N-Acetylmuramic acid [periplasm] + H+ [periplasm] -> N-Acetyl-D-glucosamine(anhydrous)N-Acetylmuramic acid [cytosol] + H+ [cytosol]
   Genes: k141_116_5
   MetaNetX MNXR95555

8. N-Acetyl-D-glucosamine(anhydrous)N-Acetylmuramyl beta -1,4-N-acetylglucosaminidase
   N-Acetyl-D-glucosamine(anhydrous)N-Acetylmuramic acid + H2O -> N-Acetyl-D-glucosamine + 1,6-anhydrous-N-Acetylmuramate  (cytosol)
   Genes: k141_126_164
   MetaNetX MNXR95550

9. N-acetylglucosamine kinase, EC 2.7.1.59
   N-Acetyl-D-glucosamine + ATP -> N-Acetyl-D-glucosamine 6-phosphate + ADP + H+  (cytosol)
   Genes: k141_3_19
   Rhea 17417, 17418; KEGG R01201; MetaNetX MNXR95249

10. 1,6-anhydrous-N-Acetylmuramate kinase
   1,6-anhydrous-N-Acetylmuramate + ATP + H2O -> N-acetylmuramate 6-phosphate + ADP + H+  (cytosol)
   MetaNetX MNXR95840

11. GlcNAc-anhMurNAc tripeptide transport in via proton symport (periplasm)
   N-Acetyl-D-glucosamine(anhydrous)N-Acetylmuramyl-tripeptide [periplasm] + H+ [periplasm] -> N-Acetyl-D-glucosamine(anhydrous)N-Acetylmuramyl-tripeptide [cytosol] + H+ [cytosol]
   Genes: k141_116_5
   MetaNetX MNXR95545

12. N-Acetyl-D-glucosamine(anhydrous)N-Acetylmuramyl-tripeptide amidase
   N-Acetyl-D-glucosamine(anhydrous)N-Acetylmuramyl-tripeptide + H2O -> L-alanine-D-glutamate-meso-2,6-diaminoheptanedioate + N-Acetyl-D-glucosamine(anhydrous)N-Acetylmuramic acid  (cytosol)
   Genes: k141_63_205
   MetaNetX MNXR95543

13. UDP-N-acetylmuramate:L-alanyl-gamma-D-glutamyl-meso-diaminopimelate ligase
   L-alanine-D-glutamate-meso-2,6-diaminoheptanedioate + ATP + UDP-N-acetylmuramate -> ADP + H+ + Phosphate + UDP-N-acetylmuramoyl-L-alanyl-D-gamma-glutamyl-meso-2,6-diaminopimelate  (cytosol)
   Genes: k141_126_56
   MetaNetX MNXR143440

14. N-Acetyl-D-glucosamine(anhydrous)N-Acetylmuramyl-tripeptide beta -1,4-N-acetylglucosaminidase
   N-Acetyl-D-glucosamine(anhydrous)N-Acetylmuramyl-tripeptide + H2O -> N-Acetyl-D-glucosamine + 1,6-anhydrous-N-Acetylmuramyl-tripeptide  (cytosol)
   Genes: k141_126_164
   MetaNetX MNXR95544

15. Anhydrous-N-Acetylmuramyl-tripeptide amidase
   1,6-anhydrous-N-Acetylmuramyl-tripeptide + H2O -> L-alanine-D-glutamate-meso-2,6-diaminoheptanedioate + 1,6-anhydrous-N-Acetylmuramate  (cytosol)
   Genes: k141_63_205
   MetaNetX MNXR95792

16. N-Acetyl-D-glucosamine(anhydrous)N-Acetylmuramyl-tetrapeptide amidase (periplasm)
   N-Acetyl-D-glucosamine(anhydrous)N-Acetylmuramyl-tetrapeptide + H2O -> L-alanine-D-glutamate-meso-2,6-diaminoheptanedioate-D-alanine + N-Acetyl-D-glucosamine(anhydrous)N-Acetylmuramic acid  (periplasm)
   Genes: k141_63_205
   MetaNetX MNXR95546

17. Tetrapeptide L,D-carboxypeptidase (periplasm)
   L-alanine-D-glutamate-meso-2,6-diaminoheptanedioate-D-alanine + H2O -> L-alanine-D-glutamate-meso-2,6-diaminoheptanedioate + D-Alanine  (periplasm)
   Genes: k141_94_55
   MetaNetX MNXR95049

18. N-Acetyl-D-glucosamine(anhydrous)N-Acetylmuramyl-tetrapeptide L,D-carboxypeptidase (periplasmic)
   N-Acetyl-D-glucosamine(anhydrous)N-Acetylmuramyl-tetrapeptide + H2O -> D-Alanine + N-Acetyl-D-glucosamine(anhydrous)N-Acetylmuramyl-tripeptide  (periplasm)
   Genes: k141_94_55
   MetaNetX MNXR95547

19. GlcNAc-anhMurNAc tetrapeptide transport in via proton symport (periplasm)
   N-Acetyl-D-glucosamine(anhydrous)N-Acetylmuramyl-tetrapeptide [periplasm] + H+ [periplasm] -> N-Acetyl-D-glucosamine(anhydrous)N-Acetylmuramyl-tetrapeptide [cytosol] + H+ [cytosol]
   Genes: k141_116_5
   MetaNetX MNXR95549

20. N-Acetyl-D-glucosamine(anhydrous)N-Acetylmuramyl-tetrapeptide amidase
   N-Acetyl-D-glucosamine(anhydrous)N-Acetylmuramyl-tetrapeptide + H2O -> L-alanine-D-glutamate-meso-2,6-diaminoheptanedioate-D-alanine + N-Acetyl-D-glucosamine(anhydrous)N-Acetylmuramic acid  (cytosol)
   Genes: k141_63_205
   MetaNetX MNXR95546

21. Tetrapeptide L,D-carboxypeptidase
   L-alanine-D-glutamate-meso-2,6-diaminoheptanedioate-D-alanine + H2O -> L-alanine-D-glutamate-meso-2,6-diaminoheptanedioate + D-Alanine  (cytosol)
   Genes: k141_33_55
   MetaNetX MNXR95049

22. UDP-N-acetylmuramate:L-alanyl-gamma-D-glutamyl-meso-diaminopimelate-D-alanine ligase
   L-alanine-D-glutamate-meso-2,6-diaminoheptanedioate-D-alanine + ATP + UDP-N-acetylmuramate -> ADP + H+ + Phosphate + UDP-N-acetylmuramoyl-L-alanyl-D-gamma-glutamyl-meso-2,6-diaminopimelate-D-alanine  (cytosol)
   Genes: k141_126_56
   MetaNetX MNXR143441

23. UDP-N-acetylmuramoyl-L-alanyl-D-gamma-glutamyl-meso-2,6-diaminopimelate-D-alanine L,D-carboxypeptidase
   H2O + UDP-N-acetylmuramoyl-L-alanyl-D-gamma-glutamyl-meso-2,6-diaminopimelate-D-alanine -> D-Alanine + UDP-N-acetylmuramoyl-L-alanyl-D-gamma-glutamyl-meso-2,6-diaminopimelate  (cytosol)
   Genes: k141_33_55
   MetaNetX MNXR105116

24. N-Acetyl-D-glucosamine(anhydrous)N-Acetylmuramyl-tetrapeptide L,D-carboxypeptidase
   N-Acetyl-D-glucosamine(anhydrous)N-Acetylmuramyl-tetrapeptide + H2O -> D-Alanine + N-Acetyl-D-glucosamine(anhydrous)N-Acetylmuramyl-tripeptide  (cytosol)
   Genes: k141_33_55
   MetaNetX MNXR95547

25. N-Acetyl-D-glucosamine(anhydrous)N-Acetylmuramyl-tetrapeptide beta -1,4-N-acetylglucosaminidase
   N-Acetyl-D-glucosamine(anhydrous)N-Acetylmuramyl-tetrapeptide + H2O -> N-Acetyl-D-glucosamine + 1,6-anhydrous-N-Acetylmuramyl-tetrapeptide  (cytosol)
   Genes: k141_126_164
   MetaNetX MNXR95548

26. Anhydrous-N-Acetylmuramyl-tetrapeptide amidase
   1,6-anhydrous-N-Acetylmuramyl-tetrapeptide + H2O -> L-alanine-D-glutamate-meso-2,6-diaminoheptanedioate-D-alanine + 1,6-anhydrous-N-Acetylmuramate  (cytosol)
   Genes: k141_63_205
   MetaNetX MNXR95793

27. Anhydrous-N-Acetylmuramyl-tetrapeptide L,D-carboxypeptidase
   1,6-anhydrous-N-Acetylmuramyl-tetrapeptide + H2O -> D-Alanine + 1,6-anhydrous-N-Acetylmuramyl-tripeptide  (cytosol)
   Genes: k141_33_55
   MetaNetX MNXR95794

28. Murein D,D-endopeptidase (murein5px4p) (periplasm)
   H2O + Two disacharide linked murein units, pentapeptide crosslinked tetrapeptide (A2pm->D-ala) (middle of chain) -> Two linked disacharide pentapeptide and tetrapeptide murein units (uncrosslinked, middle of chain)  (periplasm)
   Genes: k141_26_25 or k141_36_8 or k141_94_55
   MetaNetX MNXR101436

29. Murein D,D-endopeptidase (murein4px4px4p) (periplasm)
   H2O + Three disacharide linked murein units (tetrapeptide crosslinked tetrapeptide (A2pm->D-ala) & tetrapeptide corsslinked tetrapeptide (A2pm->D-ala)) (middle of chain) -> Three disacharide linked murein units (tetrapeptide crosslinked tetrapeptide (A2pm->D-ala), one uncrosslinked tetrapaptide) (middle of chain)  (periplasm)
   Genes: k141_26_25 or k141_36_8 or k141_94_55
   MetaNetX MNXR143211

30. Murein lytic transglycosylase (murein4px4p4p) (periplasm)
   Three disacharide linked murein units (tetrapeptide crosslinked tetrapeptide (A2pm->D-ala), one uncrosslinked tetrapaptide) (middle of chain) -> N-Acetyl-D-glucosamine(anhydrous)N-Acetylmuramyl-tetrapeptide + Two disacharide linked murein units, tetrapeptide corsslinked tetrapeptide (A2pm->D-ala) (middle of chain)  (periplasm)
   Genes: k141_36_11 or k141_80_60 or k141_90_72
   MetaNetX MNXR143248

31. Murein D,D-endopeptidase (murein4px4p) (periplasm)
   H2O + Two disacharide linked murein units, tetrapeptide corsslinked tetrapeptide (A2pm->D-ala) (middle of chain) -> Two linked disacharide tetrapeptide murein units (uncrosslinked, middle of chain)  (periplasm)
   Genes: k141_26_25 or k141_36_8 or k141_94_55
   MetaNetX MNXR143210

32. Murein lytic transglycosylase (murein4p4p) (periplasm)
   Two linked disacharide tetrapeptide murein units (uncrosslinked, middle of chain) -> 2 N-Acetyl-D-glucosamine(anhydrous)N-Acetylmuramyl-tetrapeptide  (periplasm)
   Genes: k141_36_11 or k141_80_60 or k141_90_72
   MetaNetX MNXR143245

33. Murein L,D-endopeptidase (murein3px3p) (periplasm)
   H2O + Two disacharide linked murein units, tripeptide crosslinked tripeptide (A2pm->A2pm) (middle of chain) -> Two linked disacharide tripeptide murein units (uncrosslinked, middle of chain)  (periplasm)
   Genes: k141_106_13 or k141_127_4 or k141_36_8
   MetaNetX MNXR143242

34. Murein lytic transglycosylase (murein3p3p) (periplasm)
   Two linked disacharide tripeptide murein units (uncrosslinked, middle of chain) -> 2 N-Acetyl-D-glucosamine(anhydrous)N-Acetylmuramyl-tripeptide  (periplasm)
   Genes: k141_36_11 or k141_80_60 or k141_90_72
   MetaNetX MNXR143247

35. Murein L,D-endopeptidase (murein5px3p) (periplasm)
   H2O + Two disacharide linked murein units, pentapeptide corsslinked tripeptide (A2pm->A2pm) (middle of chain) -> Two linked disacharide pentapeptide and tripeptide murein units (uncrosslinked, middle of chain)  (periplasm)
   Genes: k141_106_13 or k141_127_4 or k141_36_8
   MetaNetX MNXR143243

Genes: k141_33_55, k141_94_55, k141_3_19, k141_63_205, k141_126_164, k141_116_5, k141_116_78, k141_100_244, k141_36_41, k141_26_25, k141_36_8, k141_106_13, k141_127_4, k141_36_11, k141_80_60, k141_90_72, k141_126_56